One subsystem of Generated by homology with MetaCyc database (JunGeng/Microbiota-D3), a genome-scale metabolic model of Pseudoflavonifractor capillosus ATCC 29799: 5 reactions and 4 genes.

- dUTP + H2O -> dUMP + diphosphate + H+ in the system. dUTP diphosphatase;dUTP pyrophosphohydrolase;deoxyuridine 5'-triphosphate nucleotidohydrolase;deoxyuridine triphosphatase (EC 3.6.1.23, 3.6.1.9), encoded by WP_006571230.1.
- dUMP + (-)CH2H4folate -> DIHYDROFOLATE-GLU-N + dTMP in the system. dTMP synthase;thymidylate synthase;5,10-methylenetetrahydrofolate:dUMP C-methyltransferase (EC 2.1.1.45), encoded by WP_006574877.1.
- ATP + dTDP -> ADP + dTTP in the system. dTDP kinase (EC 2.7.4.6), encoded by WP_006573424.1.
- CDP + Red-Thioredoxin -> dCDP + Ox-Thioredoxin + H2O in the system. CDP reductase (EC 1.17.4.1), encoded by WP_006573312.1.
- ATP + dCDP -> ADP + dCTP in the system. dCDP kinase (EC 2.7.4.6), encoded by WP_006573424.1.

Subsystem: superpathway of pyrimidine deoxyribonucleotides de novo biosynthesis (E. coli)